One subsystem of AGORA2 Streptococcus agalactiae GB00963, a genome-scale metabolic model of Streptococcus agalactiae GB00963, version 2.01: 16 reactions and 24 genes.

1. ATP:erythritol 4-phosphotransferase
   ATP + Erythritol ⇌ ADP + D-Erythritol 4-phosphate  (cytosol)
   Genes: WP_000093530.1 or SAG0372_RS0108100

2. Fructose-2, 6-Bisphosphate 2-Phosphatase, EC 3.1.3.46
   beta-D-fructofuranose 2,6-bisphosphate(4-) + H2O → D-Fructose 6-phosphate + phosphate  (cytosol)
   Genes: SAG0372_RS0107110

3. ADP:D-fructose-6-phosphate 1-phosphotransferase
   ADP + D-Fructose 6-phosphate ⇌ AMP + D-Fructose 1,6-bisphosphate + H+  (cytosol)
   Genes: WP_000065861.1 or SAG0372_RS0103275

4. ITP:D-fructose-6-phosphate 1-phosphotransferase
   D-Fructose 6-phosphate + ITP(3-) ⇌ D-Fructose 1,6-bisphosphate + H+ + IDP(3-)  (cytosol)
   Genes: SAG0372_RS0105940

5. D-Fructose-6-phosphate D-erythrose-4-phosphate-lyase, EC 4.1.2.22
   D-Fructose 6-phosphate + phosphate → Acetyl phosphate + D-Erythrose 4-phosphate + H2O  (cytosol)
   Genes: SAG0372_RS0106075

6. Mannose-6-Phosphate Isomerase, EC 5.3.1.8
   D-Mannose 6-phosphate ⇌ D-Fructose 6-phosphate  (cytosol)
   Genes: SAG0372_RS0104990 or WP_001294265.1 or SAG0372_RS0105160

7. UTP:D-Fructose-6-Phosphate 1-Phosphotransferase
   D-Fructose 6-phosphate + UTP → D-Fructose 1,6-bisphosphate + H+ + UDP  (cytosol)
   Genes: SAG0372_RS0105940

8. Fucokinase, EC 2.7.1.52
   ATP + L-fucose → ADP + L-Fucose 1-phosphate + H+  (cytosol)
   Genes: WP_000640758.1 or SAG0372_RS0107180

9. Rhamnulose-1-phosphate aldolase, EC 4.1.2.19
   L-Rhamnulose 1-phosphate ⇌ Dihydroxyacetone phosphate + (S)-lactaldehyde  (cytosol)
   Genes: SAG0372_RS0106075

10. D-Fructose 1-Phosphate D-Glyceraldehyde-3-Phosphate-Lyase, EC 4.1.2.13
   D-Fructose 1-phosphate ⇌ Dihydroxyacetone phosphate + D-Glyceraldehyde  (cytosol)
   Genes: SAG0372_RS0103235

11. Triokinase, EC 2.7.1.28
   ATP + D-Glyceraldehyde → ADP + Glyceraldehyde 3-phosphate + H+  (cytosol)
   Genes: SAG0372_RS0106600 or WP_000869897.1 or SAG0372_RS0102035 or SAG0372_RS0107780

12. salicylaldehyde:NAD+ oxidoreductase
   H2O + NAD+ + Salicylaldehyde ⇌ 2 H+ + NADH + Salicylic acid, o-Hydroxybenzoic acid  (cytosol)
   Genes: WP_000542446.1 or SAG0372_RS0100665

13. xylose isomerase, EC 5.3.1.5
   D-glucose ⇌ D-Fructose  (cytosol)
   Genes: QOR44_RS02235 [WP_000148892.1] or SAG0372_RS0109945

14. Hexokinase (D-Fructose:ATP), EC 2.7.1.1, 2.7.1.4
   ATP + D-Fructose → ADP + D-Fructose 6-phosphate + H+  (cytosol)
   Genes: WP_000164273.1 or SAG0372_RS0105165

15. Ketohexokinase, EC 2.7.1.3
   ATP + D-Fructose → ADP + D-Fructose 1-phosphate + H+  (cytosol)
   Genes: SAG0372_RS0100215

16. UTP:D-Tagatose 6-phosphate 1-phosphotransferase
   D-Tagatose 6-phosphate + UTP ⇌ H+ + D-Tagatose 1,6-biphosphate + UDP  (cytosol)
   Genes: SAG0372_RS0105940

Genes: WP_000065861.1, SAG0372_RS0103275, WP_000093530.1, SAG0372_RS0108100, SAG0372_RS0106075, SAG0372_RS0103235, SAG0372_RS0107110, WP_000640758.1, SAG0372_RS0107180, WP_000164273.1, SAG0372_RS0105165, SAG0372_RS0105940, SAG0372_RS0100215, SAG0372_RS0104990, WP_001294265.1, SAG0372_RS0105160, WP_000542446.1, SAG0372_RS0100665, SAG0372_RS0106600, WP_000869897.1, SAG0372_RS0102035, SAG0372_RS0107780, QOR44_RS02235, SAG0372_RS0109945

Subsystem: Fructose and mannose metabolism